Cardiolipin Biosynthesis CL(i-15:0/17:0/21:0/i-21:0) (PW239422)

Organism: Homo sapiens
Category: Metabolic

Summary:
Cardiolipin (CL) is an important component of the inner mitochondrial membrane where it constitutes about 20% of the total lipid composition. It is essential for the optimal function of numerous enzymes that are involved in mitochondrial energy metabolism (Wikipedia). Cardiolipin biosynthesis occurs mainly in the mitochondria, but there also exists an alternative synthesis route for CDP-diacylglycerol that takes place in the endoplasmic reticulum. This second route may supplement this pathway. All membrane-localized enzymes are coloured dark green in the image. First, dihydroxyacetone phosphate (or glycerone phosphate) from glycolysis is used by the cytosolic enzyme glycerol-3-phosphate dehydrogenase [NAD(+)] to synthesize sn-glycerol 3-phosphate. Second, the mitochondrial outer membrane enzyme glycerol-3-phosphate acyltransferase esterifies an acyl-group to the sn-1 position of sn-glycerol 3-phosphate to form 1-acyl-sn-glycerol 3-phosphate (lysophosphatidic acid or LPA). Third, the enzyme 1-acyl-sn-glycerol-3-phosphate acyltransferase converts LPA into phosphatidic acid (PA or 1,2-diacyl-sn-glycerol 3-phosphate) by esterifying an acyl-group to the sn-2 position of the glycerol backbone. PA is then transferred to the inner mitochondrial membrane to continue cardiolipin synthesis. Fourth, magnesium-dependent phosphatidate cytidylyltransferase catalyzes the conversion of PA into CDP-diacylglycerol. Fifth, CDP-diacylglycerol--glycerol-3-phosphate 3-phosphatidyltransferase synthesizes phosphatidylglycerophosphate (PGP). Sixth, phosphatidylglycerophosphatase and protein-tyrosine phosphatase dephosphorylates PGP to form phosphatidylglycerol (PG). Last, cardiolipin synthase catalyzes the synthesis of cardiolipin by transferring a phosphatidyl group from a second CDP-diacylglycerol to PG. It requires a divalent metal cation cofactor.

Reactions among these elements:
1. Dihydroxyacetone phosphate + NADH => Glycerol 3-phosphate + NAD; catalyst: Glycerol-3-phosphate dehydrogenase [NAD(+)], cytoplasmic (GPD1)
2. Isopentadecanoyl-CoA + Glycerol 3-phosphate => Coenzyme A + LysoPA(i-15:0/0:0); catalyst: Glycerol-3-phosphate acyltransferase

Proteins:
Glycerol-3-phosphate dehydrogenase [NAD(+)], cytoplasmic (GPD1, P21695); 1-Acyl-sn-glycerol-3-phosphate acyltransferase epsilon (AGPAT5, Q9NUQ2); Phosphatidate cytidylyltransferase 2 (CDS2, O95674); CDP-diacylglycerol--glycerol-3-phosphate 3-phosphatidyltransferase, mitochondrial (PGS1, Q32NB8); Phosphatidylglycerophosphatase and protein-tyrosine phosphatase 1 (PTPMT1, Q8WUK0); Cardiolipin synthase (CRLS1, Q9UJA2); Glycerol-3-phosphate acyltransferase

Genes in the diagram:
GPAM

Metabolites:
Coenzyme A; Cytidine monophosphate; Cytidine triphosphate; Dihydroxyacetone phosphate; Glycerol 3-phosphate; Heptadecanoyl-CoA; Hydrogen Ion; Isopentadecanoyl-CoA; LysoPA(i-15:0/0:0); NAD; NADH; PG(16:0/16:0); Phosphate; Pyrophosphate; Water

References:
PMID 16678169, PMID 21173190, PMID 22409430, PMID 18238778, PMID 16460752